One subsystem of Lactobacillus plantarum strain Nizo2802 (Tjmoutinho/Lactobacillus), a genome-scale metabolic model of Lactiplantibacillus plantarum: 49 reactions and 44 genes.
The model file names no subsystems; reactions are grouped by the subsystem or pathway that their identifiers have in BiGG, VMH, KEGG or MetaCyc, so a group may be only a fragment of its pathway.

1. ATP phosphohydrolase (protein-secreting), EC 3.6.1.15, 3.6.1.3, 3.6.1.5
   H2O + ATP -> ADP + Phosphate + H+  (cytosol)
   Genes: 1590_._214_._peg_._2025 or 1590_._214_._peg_._58

2. ATP:adenylylsulfate 3'-phosphotransferase, EC 2.7.1.25
   ATP + APS <-> ADP + 3-phosphoadenylylsulfate + H+  (cytosol)
   Genes: 1590_._214_._peg_._3180

3. guanosine-3',5'-bis(diphosphate) 3'-diphosphohydrolase, EC 3.1.7.2
   H2O + Guanosine 3',5'-bis(diphosphate) -> PPi + GDP  (cytosol)
   Genes: 1590_._214_._peg_._1411

4. ATP:AMP phosphotransferase, EC 2.7.4.3
   ATP + AMP + H+ <-> 2 ADP  (cytosol)
   Genes: 1590_._214_._peg_._184

5. 2'-Deoxyguanosine 5'-triphosphate:oxydized-thioredoxin 2'-oxidoreductase, EC 1.17.4.2
   GTP + trdrd -> H2O + dGTP + trdox  (cytosol)
   Genes: 1590_._214_._peg_._1731 or 1590_._214_._peg_._2991

6. ATP:dGDP phosphotransferase, EC 2.7.4.6
   ATP + dGDP <-> ADP + dGTP  (cytosol)
   Genes: 1590_._214_._peg_._938

7. ATP:deoxyguanosine 5'-phosphotransferase, EC 2.7.1.113
   ATP + Deoxyguanosine <-> ADP + H+ + dGMP  (cytosol)
   Genes: ((1590_._214_._peg_._149 or 1590_._214_._peg_._3145) and (1590_._214_._peg_._149 or 1590_._214_._peg_._3145)) or (1590_._214_._peg_._149 or 1590_._214_._peg_._3145)

8. ATP:(d)GMP phosphotransferase, EC 2.7.4.12, 2.7.4.8
   ATP + H+ + dGMP <-> ADP + dGDP  (cytosol)
   Genes: 1590_._214_._peg_._2767 or 1590_._214_._peg_._2767

9. Adenosine ribohydrolase, EC 3.2.2.1, 3.2.2.7, 3.2.2.8
   H2O + Adenosine <-> D-Ribose + Adenine  (cytosol)
   Genes: 1590_._214_._peg_._779

10. Xanthosine ribohydrolase, EC 3.2.2.1, 3.2.2.8
   H2O + Xanthosine <-> D-Ribose + XAN  (cytosol)
   Genes: 1590_._214_._peg_._779

11. Inosine ribohydrolase, EC 3.2.2.1, 3.2.2.2, 3.2.2.8
   H2O + Inosine <-> D-Ribose + HYXN  (cytosol)
   Genes: 1590_._214_._peg_._779

12. Guanosine ribohydrolase, EC 3.2.2.1, 3.2.2.8
   H2O + Guanosine <-> D-Ribose + Guanine  (cytosol)
   Genes: 1590_._214_._peg_._779

13. GMP:diphosphate 5-phospho-alpha-D-ribosyltransferase, EC 2.4.2.22, 2.4.2.7, 2.4.2.8
   PRPP + Guanine -> PPi + H+ + GMP  (cytosol)
   Genes: 1590_._214_._peg_._1644

14. inosine-5'-phosphate:NADP+ oxidoreductase (aminating), EC 1.6.6.8, 1.7.1.7
   NADPH + 2 H+ + GMP -> NADP + NH3 + IMP  (cytosol)
   Genes: 1590_._214_._peg_._493

15. IMP:L-aspartate ligase (GDP-forming), EC 6.3.4.4
   GTP + L-Aspartate + IMP -> Phosphate + GDP + 2 H+ + Adenylosuccinate  (cytosol)
   Genes: 1590_._214_._peg_._492

16. N6-(1,2-dicarboxyethyl)AMP AMP-lyase (fumarate-forming), EC 4.3.2.2
   Adenylosuccinate <-> AMP + Fumarate  (cytosol)
   Genes: 1590_._214_._peg_._491 or 1590_._214_._peg_._491

17. 1-(5'-Phosphoribosyl)-5-amino-4-(N-succinocarboxamide)-imidazole AMP-lyase, EC 4.3.2.2
   SAICAR <-> H+ + Fumarate + AICAR  (cytosol)
   Genes: 1590_._214_._peg_._491 or 1590_._214_._peg_._491

18. 10-Formyltetrahydrofolate:5'-phosphoribosyl-5-amino-4-imidazolecarboxamide formyltransferase, EC 2.1.2.3
   10-Formyltetrahydrofolate + AICAR <-> Tetrahydrofolate + FAICAR  (cytosol)
   Genes: 1590_._214_._peg_._3333 and 1590_._214_._peg_._3333

19. 10-Formyltetrahydrofolate:5'-phosphoribosylglycinamide formyltransferase, EC 2.1.2.2
   10-Formyltetrahydrofolate + GAR <-> H+ + Tetrahydrofolate + N-Formyl-GAR  (cytosol)
   Genes: 1590_._214_._peg_._3334 or 1590_._214_._peg_._3334

20. 5'-Phosphoribosylformylglycinamide:L-glutamine amido-ligase (ADP-forming), EC 6.3.5.3
   H2O + ATP + L-Glutamine + N-Formyl-GAR -> ADP + Phosphate + L-Glutamate + H+ + 5'-Phosphoribosylformylglycinamidine  (cytosol)
   Genes: 1590_._214_._peg_._3337 and 1590_._214_._peg_._3338 and 1590_._214_._peg_._3339

21. 2-(Formamido)-N1-(5-phosphoribosyl)acetamidine cyclo-ligase (ADP-forming), EC 6.3.3.1
   ATP + 5'-Phosphoribosylformylglycinamidine <-> ADP + Phosphate + H+ + AIR  (cytosol)
   Genes: 1590_._214_._peg_._3335 or 1590_._214_._peg_._3335

22. IMP 1,2-hydrolase (decyclizing), EC 2.1.2.3, 3.5.4.10
   H2O + IMP <-> FAICAR  (cytosol)
   Genes: 1590_._214_._peg_._3333 and 1590_._214_._peg_._3333

23. IMP:NAD+ oxidoreductase, EC 1.1.1.205
   H2O + NAD + IMP <-> NADH + H+ + XMP  (cytosol)
   Genes: 1590_._214_._peg_._431

24. ATP:GMP phosphotransferase, EC 2.7.4.8
   ATP + H+ + GMP <-> ADP + GDP  (cytosol)
   Genes: 1590_._214_._peg_._2767 or 1590_._214_._peg_._2767

25. Guanine aminohydrolase, EC 3.5.4.3
   H2O + H+ + Guanine -> NH3 + XAN  (cytosol)
   Genes: 1590_._214_._peg_._2678

26. XMP:pyrophosphate phosphoribosyltransferase, EC 2.4.2.22, 2.4.2.8
   PRPP + XAN -> PPi + H+ + XMP  (cytosol)
   Genes: 1590_._214_._peg_._1644 or 1590_._214_._peg_._251

27. IMP:diphosphate phospho-D-ribosyltransferase, EC 2.4.2.8
   PRPP + HYXN -> PPi + H+ + IMP  (cytosol)
   Genes: 1590_._214_._peg_._1644

28. Adenine aminohydrolase, EC 3.5.4.2
   H2O + H+ + Adenine -> NH3 + HYXN  (cytosol)
   Genes: 1590_._214_._peg_._622

29. AMP:diphosphate phospho-D-ribosyltransferase, EC 2.4.2.7, 2.4.2.8
   PRPP + Adenine -> PPi + AMP + H+  (cytosol)
   Genes: 1590_._214_._peg_._1030 or 1590_._214_._peg_._3109

30. 5-phosphoribosylamine:diphosphate phospho-alpha-D-ribosyltransferase (glutamate-amidating), EC 2.4.2.14
   H2O + L-Glutamine + PRPP -> PPi + L-Glutamate + H+ + 5-Phosphoribosylamine  (cytosol)
   Genes: 1590_._214_._peg_._3336 or 1590_._214_._peg_._2804

31. 5-Phospho-D-ribosylamine:glycine ligase (ADP-forming), EC 6.3.4.13
   ATP + Glycine + 5-Phosphoribosylamine -> ADP + Phosphate + H+ + GAR  (cytosol)
   Genes: 1590_._214_._peg_._3332

32. ATP:GDP phosphotransferase, EC 2.7.4.6
   ATP + GDP <-> ADP + GTP  (cytosol)
   Genes: 1590_._214_._peg_._938

33. 1-(5-Phosphoribosyl)-5-amino-4-carboxyimidazole:L-aspartate ligase (ADP-forming), EC 6.3.2.6
   ATP + L-Aspartate + 5'-Phosphoribosyl-4-carboxy-5-aminoimidazole -> ADP + Phosphate + H+ + SAICAR  (cytosol)
   Genes: 1590_._214_._peg_._3340 or 1590_._214_._peg_._3335

34. ATP:IDP phosphotransferase, EC 2.7.4.6
   ATP + IDP <-> ADP + ITP  (cytosol)
   Genes: 1590_._214_._peg_._938

35. ADPribose ribophosphohydrolase, EC 3.6.1.-, 3.6.1.13, 3.6.1.21
   H2O + ADPribose -> AMP + 2 H+ + ribose-5-phosphate  (cytosol)
   Genes: 1590_._214_._peg_._861

36. ATP:deoxyadenosine 5'-phosphotransferase, EC 2.7.1.76
   ATP + Deoxyadenosine <-> ADP + H+ + dAMP  (cytosol)
   Genes: (1590_._214_._peg_._149 or 1590_._214_._peg_._3145) and (1590_._214_._peg_._149 or 1590_._214_._peg_._3145)

37. ATP:dAMP phosphotransferase, EC 2.7.4.11, 2.7.4.3
   ATP + H+ + dAMP <-> ADP + dADP  (cytosol)
   Genes: 1590_._214_._peg_._184

38. ATP:dADP phosphotransferase, EC 2.7.4.6
   ATP + dADP <-> ADP + dATP  (cytosol)
   Genes: 1590_._214_._peg_._938

39. 2'-Deoxyadenosine 5'-diphosphate:oxidized-thioredoxin 2'-oxidoreductase, EC 1.17.4.1
   ADP + trdrd -> H2O + dADP + trdox  (cytosol)
   Genes: (1590_._214_._peg_._1734 or 1590_._214_._peg_._3295) and (1590_._214_._peg_._1735 or 1590_._214_._peg_._2248) and (1590_._214_._peg_._1737 or 1590_._214_._peg_._2249)

40. ATP:GTP 3'-diphosphotransferase, EC 2.7.6.5
   ATP + GTP <-> AMP + 2 H+ + Guanosine 5'-triphosphate,3'-diphosphate  (cytosol)
   Genes: 1590_._214_._peg_._1411 or (1590_._214_._peg_._650 or 1590_._214_._peg_._893)

41. 2',3'-Cyclic AMP 3'-nucleotidohydrolase, EC 3.1.4.16
   H2O + 2',3'-Cyclic AMP -> H+ + 3'-AMP  (cytosol)
   Genes: 1590_._214_._peg_._583

42. 2',3'-Cyclic GMP 3'-nucleotidohydrolase, EC 3.1.4.16
   H2O + 2',3'-Cyclic GMP -> H+ + Gp  (cytosol)
   Genes: 1590_._214_._peg_._583

43. ATP:adenosine 5'-phosphotransferase, EC 2.7.1.20, 2.7.1.74
   ATP + Adenosine <-> ADP + AMP + H+  (cytosol)
   Genes: 1590_._214_._peg_._1589

44. 2'-Deoxyguanosine 5'-diphosphate:oxidized-thioredoxin 2'-oxidoreductase, EC 1.17.4.1
   GDP + trdrd -> H2O + dGDP + trdox  (cytosol)
   Genes: (1590_._214_._peg_._1734 or 1590_._214_._peg_._3295) and (1590_._214_._peg_._1735 or 1590_._214_._peg_._2248) and (1590_._214_._peg_._1737 or 1590_._214_._peg_._2249)

45. 5-Hydroxyisourate amidohydrolase, EC 3.5.2.17
   H2O + 5-Hydroxyisourate -> H+ + 5-Hydroxy-2-oxo-4-ureido-2,5-dihydro-1H-imidazole-5-carboxylate  (cytosol)
   Genes: 1590_._214_._peg_._3319

46. rxn04457
   5-Hydroxy-2-oxo-4-ureido-2,5-dihydro-1H-imidazole-5-carboxylate -> CO2 + (R)-Allantoin  (cytosol)

47. Deoxyadenosine aminohydrolase, EC 3.5.4.4
   H2O + H+ + Deoxyadenosine -> NH3 + Deoxyinosine  (cytosol)
   Genes: 1590_._214_._peg_._2678

48. Adenosine aminohydrolase, EC 3.5.4.4
   H2O + H+ + Adenosine -> NH3 + Inosine  (cytosol)
   Genes: 1590_._214_._peg_._2678

49. 2'-Deoxyadenosine 5'-triphosphate:oxydized-thioredoxin 2'-oxidoreductase, EC 1.17.4.2
   ATP + trdrd -> H2O + dATP + trdox  (cytosol)
   Genes: 1590_._214_._peg_._1731 or 1590_._214_._peg_._2991

Genes: 1590_._214_._peg_._1644, 1590_._214_._peg_._2025, 1590_._214_._peg_._58, 1590_._214_._peg_._491, 1590_._214_._peg_._3180, 1590_._214_._peg_._1411, 1590_._214_._peg_._493, 1590_._214_._peg_._184, 1590_._214_._peg_._622, 1590_._214_._peg_._1731, 1590_._214_._peg_._2991, 1590_._214_._peg_._149, 1590_._214_._peg_._3145, 1590_._214_._peg_._779, 1590_._214_._peg_._1030, 1590_._214_._peg_._3109, 1590_._214_._peg_._3336, 1590_._214_._peg_._2804, 1590_._214_._peg_._938, 1590_._214_._peg_._492, 1590_._214_._peg_._2767, 1590_._214_._peg_._3340, 1590_._214_._peg_._3335, 1590_._214_._peg_._251, 1590_._214_._peg_._3333, 1590_._214_._peg_._861, 1590_._214_._peg_._3332, 1590_._214_._peg_._1734, 1590_._214_._peg_._3295, 1590_._214_._peg_._1735, 1590_._214_._peg_._2248, 1590_._214_._peg_._1737, 1590_._214_._peg_._2249, 1590_._214_._peg_._650, 1590_._214_._peg_._893, 1590_._214_._peg_._583, 1590_._214_._peg_._431, 1590_._214_._peg_._3337, 1590_._214_._peg_._3338, 1590_._214_._peg_._3339, 1590_._214_._peg_._1589, 1590_._214_._peg_._3319, 1590_._214_._peg_._2678, 1590_._214_._peg_._3334

Subsystem: Purine metabolism